Pathway: Lysine biosynthesis - Psychromonas sp. GE-S-Ul-11
KEGG pathway psys00300
Organism: Psychromonas sp. GE-S-Ul-11 (Prokaryotes > Bacteria > other Gammaproteobacteria > Psychromonas)
Derived from the reference map by orthology, which does not show that the pathway is active here.
Only part of this genome's gene assignments is listed here.
Class: Metabolism > Amino acid metabolism

[Reactions]
- L-Aspartate => 4-Phospho-L-aspartate. ATP + L-Aspartate <=> ADP + 4-Phospho-L-aspartate (R00480, EC 2.7.2.4). Catalysed by bifunctional aspartokinase / homoserine dehydrogenase 1: thrA (ACJ3XG_13925).
- (2S,4S)-4-Hydroxy-2,3,4,5-tetrahydrodipicolinate => 2,3,4,5-Tetrahydrodipicolinate. 2,3,4,5-Tetrahydrodipicolinate + NAD+ + H2O <=> (2S,4S)-4-Hydroxy-2,3,4,5-tetrahydrodipicolinate + NADH + H+ (R04198, EC 1.17.1.8). Catalysed by 4-hydroxy-tetrahydrodipicolinate reductase: dapB (ACJ3XG_08300).
- (2S,4S)-4-Hydroxy-2,3,4,5-tetrahydrodipicolinate => 2,3,4,5-Tetrahydrodipicolinate. 2,3,4,5-Tetrahydrodipicolinate + NADP+ + H2O <=> (2S,4S)-4-Hydroxy-2,3,4,5-tetrahydrodipicolinate + NADPH + H+ (R04199, EC 1.17.1.8). Catalysed by 4-hydroxy-tetrahydrodipicolinate reductase: dapB.
- 2,3,4,5-Tetrahydrodipicolinate => N-Succinyl-2-L-amino-6-oxoheptanedioate. Succinyl-CoA + 2,3,4,5-Tetrahydrodipicolinate + H2O <=> CoA + N-Succinyl-2-L-amino-6-oxoheptanedioate (R04365, EC 2.3.1.117). Catalysed by 2,3,4,5-tetrahydropyridine-2,6-dicarboxylate N-succinyltransferase: dapD (ACJ3XG_01325).
- L-Homoserine <=> L-Aspartate 4-semialdehyde. L-Homoserine + NAD+ <=> L-Aspartate 4-semialdehyde + NADH + H+ (R01773, EC 1.1.1.3). Catalysed by bifunctional aspartokinase / homoserine dehydrogenase 1: thrA.
- L-Homoserine <=> L-Aspartate 4-semialdehyde. L-Homoserine + NADP+ <=> L-Aspartate 4-semialdehyde + NADPH + H+ (R01775, EC 1.1.1.3). Catalysed by bifunctional aspartokinase / homoserine dehydrogenase 1: thrA.
